Fatty acid elongation in Limosilactobacillus reuteri
Subsystem of Lactobacillus reuteri strain M27U15 (Tjmoutinho/Lactobacillus), a genome-scale metabolic model of Limosilactobacillus reuteri. It holds 13 reactions and 2 genes.
The model file names no subsystems; reactions are grouped by the subsystem or pathway that their identifiers have in BiGG, VMH, KEGG or MetaCyc, so a group may be only a fragment of its pathway.

reaction | equation | compartment | EC | gene rule | PMID
rxn03239_c: (S)-3-Hydroxyhexadecanoyl-CoA:NAD+ oxidoreductase | NAD + (S)-3-Hydroxyhexadecanoyl-CoA ⇌ NADH + H+ + 3-Oxopalmitoyl-CoA | cytosol | 1.1.1.211, 1.1.1.35 | 1598_._308_._peg_._372 or 1598_._308_._peg_._372 | -
rxn02804_c: myristoyl-CoA:acetylCoA C-myristoyltransferase | Acetyl-CoA + Myristoyl-CoA ⇌ CoA + 3-Oxopalmitoyl-CoA | cytosol | 2.3.1.155, 2.3.1.16 | 1598_._308_._peg_._202 | -
rxn03248_c: Hexanoyl-CoA:acetyl-CoA C-acyltransferase | Acetyl-CoA + Hexanoyl-CoA ⇌ CoA + 3-Oxooctanoyl-CoA | cytosol | 2.3.1.16 | 1598_._308_._peg_._202 | -
rxn03246_c: (S)-Hydroxyoctanoyl-CoA:NAD+ oxidoreductase | NAD + (S)-Hydroxyoctanoyl-CoA ⇌ NADH + H+ + 3-Oxooctanoyl-CoA | cytosol | 1.1.1.211, 1.1.1.35 | 1598_._308_._peg_._372 or 1598_._308_._peg_._372 | -
rxn06777_c: (S)-3-Hydroxytetradecanoyl-CoA:NAD+ oxidoreductase | NAD + (S)-3-Hydroxytetradecanoyl-CoA ⇌ NADH + H+ + 3-Oxotetradecanoyl-CoA | cytosol | 1.1.1.211, 1.1.1.35 | 1598_._308_._peg_._372 or 1598_._308_._peg_._372 | -
rxn06510_c: Lauroyl-CoA:acetyl-CoA C-acyltransferase | Acetyl-CoA + Lauroyl-CoA ⇌ CoA + 3-Oxotetradecanoyl-CoA | cytosol | 2.3.1.16 | 1598_._308_._peg_._202 | -
rxn03244_c: (S)-Hydroxydecanoyl-CoA:NAD+ oxidoreductase | NAD + (S)-Hydroxydecanoyl-CoA ⇌ NADH + H+ + 3-Oxodecanoyl-CoA | cytosol | 1.1.1.211, 1.1.1.35 | 1598_._308_._peg_._372 or 1598_._308_._peg_._372 | -
rxn02680_c: Octanoyl-CoA:acetyl-CoA C-acyltransferase | Acetyl-CoA + Octanoyl-CoA ⇌ CoA + 3-Oxodecanoyl-CoA | cytosol | 2.3.1.16 | 1598_._308_._peg_._202 | -
rxn03243_c: Decanoyl-CoA:acetyl-CoA C-acyltransferase | Acetyl-CoA + Decanoyl-CoA ⇌ CoA + 3-Oxododecanoyl-CoA | cytosol | 2.3.1.16 | 1598_._308_._peg_._202 | -
rxn03242_c: (S)-3-Hydroxydodecanoyl-CoA:NAD+ oxidoreductase | NAD + (S)-3-Hydroxydodecanoyl-CoA ⇌ NADH + H+ + 3-Oxododecanoyl-CoA | cytosol | 1.1.1.211, 1.1.1.35 | 1598_._308_._peg_._372 or 1598_._308_._peg_._372 | -
rxn06037_c: (3S)-3-Hydroxyacyl-CoA:NAD+ oxidoreductase | NAD + (S)-3-Hydroxyacyl-CoA ⇌ NADH + H+ + 3-Oxoacyl-CoA | cytosol | 1.1.1.-, 1.1.1.211, 1.1.1.35 | 1598_._308_._peg_._372 | -
rxn03249_c: (S)-Hydroxyhexanoyl-CoA:NAD+ oxidoreductase | NAD + (S)-Hydroxyhexanoyl-CoA ⇌ NADH + H+ + 3-Oxohexanoyl-CoA | cytosol | 1.1.1.211, 1.1.1.35 | 1598_._308_._peg_._372 or 1598_._308_._peg_._372 | -
rxn00874_c: butanoyl-CoA:acetyl-CoA C-butanoyltransferase | Acetyl-CoA + Butyryl-CoA ⇌ CoA + 3-Oxohexanoyl-CoA | cytosol | 2.3.1.16, 2.3.1.9 | 1598_._308_._peg_._202 or 1598_._308_._peg_._202 | -